Glyoxylate and dicarboxylate metabolism in Salmonella enterica subsp. enterica serovar Typhi str. Ty2
Subsystem of Path2Models BMID000000140268, a genome-scale metabolic model of Salmonella enterica subsp. enterica serovar Typhi str. Ty2. It holds 35 reactions and 63 genes.
The model assigns no subsystems; reactions are grouped by the KEGG pathway of their KEGG reaction, so a group may be only a fragment of its pathway. Arrows are two-way because the pipeline did not curate directions.

reaction | equation | compartment | EC | gene rule | PMID
isocitrate hydro-lyase (cis-aconitate-forming) | H2O + cis-aconitate(3-) ⇌ isocitrate(3-) | intracellular | 4.2.1.3 | t0164 or t1625 | -
isocitrate glyoxylate-lyase (succinate-forming) | isocitrate(3-) ⇌ succinate(2-) + glyoxylate | intracellular | 4.1.3.1 | t4112 | -
acetyl-CoA:glyoxylate C-acetyltransferase (thioester-hydrolysing, carboxymethyl-forming) | H2O + acetyl-CoA(4-) + glyoxylate ⇌ H(+) + CoA + (S)-malate | intracellular | 2.3.3.9, 4.1.3.2 | t4111 or MetaCyc_GH9O_5165_MONOMER | -
(S)-malate:NAD+ oxidoreductase | H(+) + NADH(2-) + oxaloacetate ⇌ NAD(+) + (S)-malate | intracellular | 1.1.1.299, 1.1.1.37, 1.1.1.38 | t3274 | -
(S)-Malate:CoA ligase (ADP-forming) | CoA + ATP + (S)-malate ⇌ (S)-malyl-CoA + ADP + phosphate | intracellular | 6.2.1.9 | MetaCyc_GH9O_2790_MONOMER | -
(3S)-3-carboxy-3-hydroxypropanoyl-CoA glyoxylate-lyase (acetyl-CoA-forming) | acetyl-CoA(4-) + glyoxylate ⇌ (S)-malyl-CoA | intracellular | 4.1.3.24 | - | -
D-Glycerate:NAD+ 2-oxidoreductase | H(+) + NADH(2-) + 3-hydroxypyruvate ⇌ D-glycerate + NAD(+) | intracellular | 1.1.1.26, 1.1.1.29, 1.1.1.79, 1.1.1.81 | t1785 | -
ATP:(R)-glycerate 3-phosphotransferase | H(+) + 3-phospho-D-glycerate + ADP ⇌ D-glycerate + ATP | intracellular | 2.7.1.31 | t0367 or t2336 or t2868 or t3167 or MetaCyc_GH9O_3032_MONOMER | -
D-Glycerate:NADP+ 2-oxidoreductase | H(+) + 3-hydroxypyruvate + NADPH ⇌ D-glycerate + NADP(+) | intracellular | 1.1.1.79, 1.1.1.81, 1.1.1.92 | t1785 | -
(R)-Glycerate:NAD+ oxidoreductase | H(+) + NADH(2-) + 2-hydroxy-3-oxopropanoate ⇌ D-glycerate + NAD(+) | intracellular | 1.1.1.-, 1.1.1.60 | t2341 or t3168 or MetaCyc_GH9O_4044_MONOMER | -
(R)-Glycerate:NADP+ oxidoreductase | H(+) + 2-hydroxy-3-oxopropanoate + NADPH ⇌ D-glycerate + NADP(+) | intracellular | 1.1.1.60 | t2341 or t3168 or MetaCyc_GH9O_4044_MONOMER | -
glycolate:NADP+ oxidoreductase | H(+) + NADPH + glyoxylate ⇌ glycolate + NADP(+) | intracellular | 1.1.1.26, 1.1.1.79 | t1785 | -
2-Phosphoglycolate phosphohydrolase | H2O + 2-phosphonatoglycolate(3-) ⇌ glycolate + phosphate | intracellular | 3.1.3.18 | t4025 or MetaCyc_GH9O_4322_MONOMER | -
Glycolate:oxygen 2-oxidoreductase | hydrogen peroxide + glyoxylate ⇌ glycolate + dioxygen | intracellular | 1.1.3.-, 1.1.3.15 | t1785 | -
Glycolate:NAD+ oxidoreductase | H(+) + NADH(2-) + glyoxylate ⇌ glycolate + NAD(+) | intracellular | 1.1.1.26, 1.1.1.29, 1.1.1.79 | t1785 | -
glycolate:acceptor 2-oxidoreductase | AH2 + glyoxylate ⇌ glycolate + an oxidized electron acceptor | intracellular | 1.1.99.14 | t1785 or MetaCyc_GH9O_696_MONOMER | -
Formate:NAD+ oxidoreductase | formate + NAD(+) ⇌ NADH(2-) + CO(2) | intracellular | 1.2.1.2 | t3583 or t3584 or t3585 or t4192 or MetaCyc_GH9O_3533_MONOMER | -
glyoxylate carboxy-lyase (dimerizing; tartronate-semialdehyde-forming) | H(+) + 2 glyoxylate ⇌ CO(2) + 2-hydroxy-3-oxopropanoate | intracellular | 4.1.1.47 | t2343 or MetaCyc_GH9O_3039_MONOMER | -
hydroxypyruvate aldose-ketose-isomerase | 3-hydroxypyruvate ⇌ 2-hydroxy-3-oxopropanoate | intracellular | 5.3.1.22 | t2342 or t2816 or MetaCyc_GH9O_3038_MONOMER | -
glycine synthase | glycine + (6S)-5,6,7,8-tetrahydrofolate + NAD(+) ⇌ NADH(2-) + CO(2) + NH4(+) + (6R)-5,10-methylenetetrahydrofolate | intracellular | 1.4.4.2, 1.8.1.4, 2.1.2.10 | t2972 or t2973 or MetaCyc_GH9O_3794_MONOMER | -
5,10-Methylenetetrahydrofolate:glycine hydroxymethyltransferase | (6R)-5,10-methylenetetrahydrofolate + H2O + glycine ⇌ L-serine + (6S)-5,6,7,8-tetrahydrofolate | intracellular | 2.1.2.1 | t0301 or t3514 or t2973 or MetaCyc_GH9O_373_MONOMER or MetaCyc_GH9O_2587_MONOMER | -
L-Serine:glyoxylate aminotransferase | L-serine + glyoxylate ⇌ glycine + 3-hydroxypyruvate | intracellular | 2.6.1.45 | t0301 or t3514 | -
10-Formyltetrahydrofolate amidohydrolase | H2O + 10-formyltetrahydrofolate(2-) ⇌ H(+) + formate + (6S)-5,6,7,8-tetrahydrofolate | intracellular | 3.5.1.10 | t1667 or MetaCyc_GH9O_1482_MONOMER | -
N-Formyl-L-glutamate amidohydrolase | formate + L-glutamate ⇌ N-formyl-L-glutamate(2-) + H2O | intracellular | 3.5.1.68 | - | -
1,2-Ethanediol:NAD+ oxidoreductase | H(+) + NADH(2-) + glycolaldehyde ⇌ ethylene glycol + NAD(+) | intracellular | 1.1.1.77 | t2881 | -
L-Glutamate:ammonia ligase (ADP-forming) | H(+) + L-glutamine zwitterion + ADP + phosphate ⇌ NH4(+) + ATP + L-glutamate | intracellular | 6.3.1.2 | t3614 or t1446 or MetaCyc_GH9O_4960_MONOMER | -
L-glutamate:ferredoxin oxidoreductase (transaminating) | 2 H(+) + 2 reduced ferredoxin + 2-oxoglutarate + L-glutamine zwitterion ⇌ 2 oxidized ferredoxin + 2 L-glutamate | intracellular | 1.4.7.1 | MetaCyc_GH9O_4143_MONOMER or MetaCyc_GH9O_4144_MONOMER | -
hydrogen-peroxide:hydrogen-peroxide oxidoreductase | 2 H2O + dioxygen ⇌ 2 hydrogen peroxide | intracellular | 1.11.1.21, 1.11.1.6 | t1198 or MetaCyc_GH9O_2019_MONOMER | -
D-Ribulose 1,5-bisphosphate oxygenase | 2 H(+) + 3-phospho-D-glycerate + 2-phosphonatoglycolate(3-) ⇌ D-ribulose 1,5-bisphosphate(4-) + dioxygen | intracellular | 4.1.1.-, 4.1.1.39 | t3330 | -
4-hydroxy-2-oxoglutarate glyoxylate-lyase (pyruvate-forming) | pyruvate + glyoxylate ⇌ 4-hydroxy-2-oxoglutarate(2-) | intracellular | 4.1.1.3, 4.1.2.14, 4.1.3.16 | t0993 | -
citrate hydro-lyase (cis-aconitate-forming) | H2O + cis-aconitate(3-) ⇌ citrate | intracellular | 4.2.1.3, 4.2.1.4 | t0164 or t1625 or MetaCyc_GH9O_196_MONOMER or MetaCyc_GH9O_1536_MONOMER | -
acetyl-CoA:oxaloacetate C-acetyltransferase (thioester-hydrolysing) | H2O + acetyl-CoA(4-) + oxaloacetate ⇌ H(+) + CoA + citrate | intracellular | 2.3.3.1, 2.3.3.3, 4.1.3.7 | t2146 or t0061 or t0062 or t0063 or t2244 or t2245 or t2246 or MetaCyc_GH9O_2799_MONOMER | -
Acetyl-CoA:acetyl-CoA C-acetyltransferase | CoA + acetoacetyl-CoA(4-) ⇌ 2 acetyl-CoA(4-) | intracellular | 2.3.1.16, 2.3.1.9 | t2929 | -
(R,R)-tartrate hydro-lyase (oxaloacetate-forming) | H2O + oxaloacetate ⇌ L-tartrate | intracellular | 4.2.1.32, 4.2.1.81 | t3269 or t3270 or MetaCyc_GH9O_4170_MONOMER or MetaCyc_GH9O_4171_MONOMER | -
(3R)-3-Hydroxybutanoyl-CoA hydro-lyase | H2O + crotonoyl-CoA(4-) ⇌ (R)-3-hydroxybutanoyl-CoA(4-) | intracellular | 1.1.1.36, 4.2.1.55 | - | -

Genes: t0164, t1625, MetaCyc_GH9O_196_MONOMER, MetaCyc_GH9O_1536_MONOMER, t2146, t0061, t0062, t0063, t2244, t2245, t2246, MetaCyc_GH9O_2799_MONOMER, t3274, t2929, t3614, t1446, MetaCyc_GH9O_4960_MONOMER, t0367, t2336, t2868, t3167, MetaCyc_GH9O_3032_MONOMER, t0301, t3514, t2973, MetaCyc_GH9O_373_MONOMER, MetaCyc_GH9O_2587_MONOMER, t1785, t4111, MetaCyc_GH9O_5165_MONOMER, t2342, t2816, MetaCyc_GH9O_3038_MONOMER, t0993, t4112, t1667, MetaCyc_GH9O_1482_MONOMER, t3583, t3584, t3585, t4192, MetaCyc_GH9O_3533_MONOMER, t2881, t2341, t3168, MetaCyc_GH9O_4044_MONOMER, t2343, MetaCyc_GH9O_3039_MONOMER, t3269, t3270, MetaCyc_GH9O_4170_MONOMER, MetaCyc_GH9O_4171_MONOMER, t4025, MetaCyc_GH9O_4322_MONOMER, t2972, MetaCyc_GH9O_3794_MONOMER, t1198, MetaCyc_GH9O_2019_MONOMER, t3330, MetaCyc_GH9O_696_MONOMER, MetaCyc_GH9O_4143_MONOMER, MetaCyc_GH9O_4144_MONOMER, MetaCyc_GH9O_2790_MONOMER